One subsystem of Cecum.out.p_ctg.gfa.seq.fa.len.circular.fa.009 (ParkinsonLab/ChickenGIT_modeling), a genome-scale metabolic model of an organism or community that the file does not name: 3 reactions and 1 gene.

- ATP + GTP -> 2 H+ + AMP + Guanosine 5'-triphosphate,3'-diphosphate in the cytosol. ATP:GTP 3'-diphosphotransferase (EC 2.7.6.5), encoded by Cecum_out_p_ctg_gfa_seq_fa_len_circular__1174812_1176917.
- ATP + GDP -> 2 H+ + AMP + Guanosine 3',5'-bis(diphosphate) in the cytosol. GDP diphosphokinase (EC 2.7.6.5), encoded by Cecum_out_p_ctg_gfa_seq_fa_len_circular__1174812_1176917.
- H2O + Guanosine 3',5'-bis(diphosphate) -> PPi + GDP in the cytosol. guanosine-3',5'-bis(diphosphate) 3'-diphosphohydrolase (EC 3.1.7.2), encoded by Cecum_out_p_ctg_gfa_seq_fa_len_circular__1174812_1176917.

Subsystem: ppGpp biosynthesis